One subsystem of 767031.3 (emmamglass/PATHGENN), a genome-scale metabolic model of Prevotella denticola F0289: 57 reactions and 51 genes.
The model file names no subsystems; reactions are grouped by the subsystem or pathway that their identifiers have in BiGG, VMH, KEGG or MetaCyc, so a group may be only a fragment of its pathway.
The model names genes by KEGG entries, such as pdn:HMPREF9137_0037. These are probably homologs, not this organism's own genes.

reaction | equation | compartment | EC | gene rule | PMID
Cytidine-5'-Monophosphate Phosphohydrolase | CMP + H2O -> Cytidine + Phosphate | cytosol | 3.1.3.5, 3.1.3.91 | pdn:HMPREF9137_0037 or pdn:HMPREF9137_1749 or ble:BleG1_3371 or aru:ASPU41_09015 or dun:FDZ78_08885 or pdn:HMPREF9137_1223 or fll:EI427_21450 | -
dCTP:cytidine 5'-phosphotransferase | dCTP + Cytidine <-> dCDP + CMP + H+ | cytosol | 2.7.1.48 | pdn:HMPREF9137_1827 or pdn:HMPREF9137_0565 | -
dCTP:uridine 5'-phosphotransferase | Uridine + dCTP <-> H+ + UMP + dCDP | cytosol | 2.7.1.48 | pdn:HMPREF9137_1827 or pdn:HMPREF9137_0565 | -
Rxnqt-4150 | UMP + H2O -> Uridine + Phosphate | cytosol | 3.1.3.5 | pdn:HMPREF9137_0037 or pdn:HMPREF9137_1749 or ble:BleG1_3371 or aru:ASPU41_09015 or dun:FDZ78_08885 or pdn:HMPREF9137_1223 or fll:EI427_21450 | -
Uridine:Phosphate Alpha-D-Ribosyltransferase | Phosphate + Uridine <-> Uracil + Ribose 1-phosphate | cytosol | 2.4.2.2, 2.4.2.3 | pdn:HMPREF9137_1328 | -
deoxyuridine:orthophosphate 2-deoxy-D-ribosyltransferase | Phosphate + Deoxyuridine <-> Uracil + deoxyribose-1-phosphate | cytosol | 2.4.2.1, 2.4.2.23, 2.4.2.3 | pdn:HMPREF9137_1328 or pdn:HMPREF9137_1194 | -
UMP diphosphorylase | Uracil + PRPP -> PPi + H+ + UMP | cytosol | 2.4.2.9 | pdn:HMPREF9137_0478 | -
ITP:uridine 5'-phosphotransferase | ITP + Uridine <-> IDP + H+ + UMP | cytosol | 2.7.1.48 | pdn:HMPREF9137_1827 or pdn:HMPREF9137_0565 | -
ITP:cytidine 5'-phosphotransferase | ITP + Cytidine <-> CMP + H+ + IDP | cytosol | 2.7.1.48 | pdn:HMPREF9137_1827 or pdn:HMPREF9137_0565 | -
dUTP:uridine 5'-phosphotransferase | dUTP + Uridine <-> dUDP + H+ + UMP | cytosol | 2.7.1.48 | pdn:HMPREF9137_1827 or pdn:HMPREF9137_0565 | -
dGTP:uridine 5'-phosphotransferase | dGTP + Uridine <-> dGDP + H+ + UMP | cytosol | 2.7.1.48 | pdn:HMPREF9137_1827 or pdn:HMPREF9137_0565 | -
GTP:uridine 5'-phosphotransferase | GTP + Uridine <-> GDP + H+ + UMP | cytosol | 2.7.1.48 | pdn:HMPREF9137_1827 or pdn:HMPREF9137_0565 | -
UTP:uridine 5'-phosphotransferase | UTP + Uridine <-> UDP + H+ + UMP | cytosol | 2.7.1.48 | pdn:HMPREF9137_1827 or pdn:HMPREF9137_0565 | -
dTTP:uridine 5'-phosphotransferase | Uridine + TTP <-> H+ + UMP + dTDP | cytosol | 2.7.1.48 | pdn:HMPREF9137_1827 or pdn:HMPREF9137_0565 | -
ATP:uridine 5'-phosphotransferase | ATP + Uridine <-> ADP + H+ + UMP | cytosol | 2.7.1.48 | pdn:HMPREF9137_1827 or pdn:HMPREF9137_0565 | -
dATP:uridine 5'-phosphotransferase | dATP + Uridine <-> H+ + UMP + dADP | cytosol | 2.7.1.48 | pdn:HMPREF9137_1827 or pdn:HMPREF9137_0565 | -
Ump Kinase | ATP + H+ + UMP <-> ADP + UDP | cytosol | 2.7.4.14, 2.7.4.22, 2.7.4.4 | pdn:HMPREF9137_0220 or rho:RHOM_07605 or pdn:HMPREF9137_2035 | -
dATP:cytidine 5'-phosphotransferase | dATP + Cytidine <-> dADP + CMP + H+ | cytosol | 2.7.1.48 | pdn:HMPREF9137_1827 or pdn:HMPREF9137_0565 | -
dTTP:cytidine 5'-phosphotransferase | TTP + Cytidine <-> dTDP + CMP + H+ | cytosol | 2.7.1.48 | pdn:HMPREF9137_1827 or pdn:HMPREF9137_0565 | -
dGTP:cytidine 5'-phosphotransferase | dGTP + Cytidine <-> CMP + H+ + dGDP | cytosol | 2.7.1.48 | pdn:HMPREF9137_1827 or pdn:HMPREF9137_0565 | -
dUTP:cytidine 5'-phosphotransferase | dUTP + Cytidine <-> CMP + H+ + dUDP | cytosol | 2.7.1.48 | pdn:HMPREF9137_1827 or pdn:HMPREF9137_0565 | -
2'-Deoxyuridine 5'-diphosphate:oxidized-thioredoxin | UDP + trdrd <-> H2O + dUDP + trdox | cytosol | 1.17.4.1 | pdn:HMPREF9137_0547 or pdn:HMPREF9137_2495 or erm:EYR00_05710 or pdn:HMPREF9137_0548 | -
Thioredoxin Reductase (Nadph) | NADPH + H+ + trdox <-> NADP + trdrd | cytosol | 1.6.4.5, 1.8.1.9 | mdx:BTO20_18380 or mll:B1R94_15795 or mcht:MCHIJ_41150 or tac:Ta0984 or pdn:HMPREF9137_1214 | -
2'-Deoxycytidine diphosphate:oxidized-thioredoxin 2'-oxidoreductase | CDP + trdrd <-> H2O + dCDP + trdox | cytosol | 1.17.4.1 | pdn:HMPREF9137_0547 or pdn:HMPREF9137_2495 or erm:EYR00_05710 or pdn:HMPREF9137_0548 | -
Cytidylate Kinase | ATP + H+ + dCMP <-> ADP + dCDP | cytosol | 2.7.4.14, 2.7.4.25 | rho:RHOM_07605 or pdn:HMPREF9137_2035 | -
Cytidine Deaminase | H2O + H+ + Cytidine <-> NH3 + Uridine | cytosol | 3.5.4.5 | pdn:HMPREF9137_0551 or dau:Daud_2046 | -
UTP:cytidine 5'-phosphotransferase | UTP + Cytidine <-> UDP + CMP + H+ | cytosol | 2.7.1.48 | pdn:HMPREF9137_1827 or pdn:HMPREF9137_0565 | -
ATP:cytidine 5'-phosphotransferase | ATP + Cytidine <-> ADP + CMP + H+ | cytosol | 2.7.1.-, 2.7.1.213, 2.7.1.48 | pdn:HMPREF9137_1827 or pdn:HMPREF9137_0565 | -
GTP:cytidine 5'-phosphotransferase | GTP + Cytidine <-> GDP + CMP + H+ | cytosol | 2.7.1.-, 2.7.1.48 | pdn:HMPREF9137_1827 or pdn:HMPREF9137_0565 | -
3-Hydroxypropionate:Nadp+ Oxidoreductase | Hydracrylic acid + NADP <-> 3-Oxopropanoate + NADPH + H+ | cytosol | 1.1.1.-, 1.1.1.298 | pdn:HMPREF9137_1273 | -
5-Methylcytosine aminohydrolase | 5-Methylcytosine + H2O + H+ <-> Thymine + NH3 | cytosol | 3.5.4.1 | loki:Lokiarch_40350 | -
Cytosine aminohydrolase | Cytosine + H2O + H+ -> NH3 + Uracil | cytosol | 3.5.4.1 | loki:Lokiarch_40350 | -
CARBPSYN-RXN | H2O + 2 ATP + L-Glutamine + H2CO3 -> Carbamoylphosphate + 2 ADP + Phosphate + L-Glutamate + 2 H+ | cytosol | 6.3.5.5 | haxi:HAALTHF_04080n or pdn:HMPREF9137_1361 or pdn:HMPREF9137_1362 | -
ASPCARBTRANS-RXN | L-Aspartate + Carbamoylphosphate -> N-Carbamoyl-L-aspartate + Phosphate + H+ | cytosol | 2.1.3.2 | pdn:HMPREF9137_2306 or pdn:HMPREF9137_2308 | -
Dihydroorotase | H+ + N-Carbamoyl-L-aspartate <-> S-Dihydroorotate + H2O | cytosol | 3.5.2.3 | pdn:HMPREF9137_1555 | -
(S)-Dihydroorotate:Nad+ Oxidoreductase | NAD + S-Dihydroorotate <-> Orotate + NADH + H+ | cytosol | 1.3.1.14, 1.3.3.2 | tsu:Tresu_2513 or pdn:HMPREF9137_1457 | -
OPRT | PPi + H+ + Orotidylic acid <-> PRPP + Orotate | cytosol | 2.4.2.10 | pdn:HMPREF9137_0292 | -
Dihydroorotate Dehydrogenase (Ambiguous) | O2 + S-Dihydroorotate -> H2O2 + Orotate | cytosol | 1.3.3.1, 1.3.98.1 | ldb:Ldb1530 | -
ODCase | Orotidylic acid + H+ -> CO2 + UMP | cytosol | 4.1.1.23 | pdn:HMPREF9137_2334 | -
2',3'-Cyclic UMP 3'-nucleotidohydrolase | 2',3'-Cyclic UMP + H2O <-> 3'-UMP + H+ | cytosol | 3.1.4.16 | pdn:HMPREF9137_1400 | -
3'-nucleotidase (3'-UMP) | H2O + 3'-UMP -> Phosphate + Uridine | cytosol | 3.1.3.6 | pdn:HMPREF9137_1400 | -
2',3'-Cyclic CMP 3'-nucleotidohydrolase | 2',3'-Cyclic CMP + H2O <-> 3'-CMP + H+ | cytosol | 3.1.4.16 | pdn:HMPREF9137_1400 | -
3'-nucleotidase (3'-cMP) | H2O + 3'-CMP -> Phosphate + Cytidine | cytosol | 3.1.3.6 | pdn:HMPREF9137_1400 | -
Dutp Pyrophosphatase | H2O + dUTP -> PPi + 2 H+ + dUMP | cytosol | 3.6.1.19, 3.6.1.23 | pdn:HMPREF9137_0575 or pdn:HMPREF9137_0355 or bvu:BVU_2575 | -
5'-Nucleotidase (Dump) | dUMP + H2O -> Deoxyuridine + Phosphate | cytosol | 3.1.3.5 | pdn:HMPREF9137_0037 or pdn:HMPREF9137_1749 or ble:BleG1_3371 or aru:ASPU41_09015 or dun:FDZ78_08885 or pdn:HMPREF9137_1223 or fll:EI427_21450 | -
Deoxycytidine aminohydrolase | H2O + H+ + Deoxycytidine <-> NH3 + Deoxyuridine | cytosol | 3.5.4.14, 3.5.4.5 | pdn:HMPREF9137_0551 or dau:Daud_2046 | -
ATP:deoxyuridine 5'-phosphotransferase | ATP + Deoxyuridine <-> ADP + H+ + dUMP | cytosol | 2.7.1.21 | pdn:HMPREF9137_2237 | -
Dcmp Aminohydrolase | H2O + H+ + dCMP <-> NH3 + dUMP | cytosol | 3.5.4.12 | pdn:HMPREF9137_1246 | -
5,10-Methylenetetrahydrofolate:dUMP C-methyltransferase | 5-10-Methylenetetrahydrofolate + dUMP -> Dihydrofolate + dTMP | cytosol | 2.1.1.45 | pdn:HMPREF9137_2241 or pdn:HMPREF9137_1204 | -
5'-nucleotidase (dTMP) | dTMP + H2O -> Thymidine + Phosphate | cytosol | 3.1.3.35, 3.1.3.5 | pdn:HMPREF9137_0037 or pdn:HMPREF9137_1749 or ble:BleG1_3371 or aru:ASPU41_09015 or dun:FDZ78_08885 or pdn:HMPREF9137_1223 or fll:EI427_21450 | -
ATP:thymidine 5'-phosphotransferase | Thymidine + ATP <-> dTMP + ADP + H+ | cytosol | 2.7.1.21 | pdn:HMPREF9137_2237 | -
ATP:dTMP phosphotransferase | ATP + H+ + dTMP -> ADP + dTDP | cytosol | 2.7.4.12, 2.7.4.13, 2.7.4.9 | - | -
CTP synthase | H2O + ATP + L-Glutamine + UTP -> ADP + Phosphate + L-Glutamate + CTP + 2 H+ | cytosol | 6.3.4.2 | pdn:HMPREF9137_1906 or hhm:BN341_18130 | -
Utp:Ammonia Ligase (Adp-Forming) | ATP + NH3 + UTP -> ADP + Phosphate + CTP + 2 H+ | cytosol | 6.3.4.2 | pdn:HMPREF9137_1906 or hhm:BN341_18130 | -
Cytidylate Kinase | ATP + CMP + H+ <-> ADP + CDP | cytosol | 2.7.4.14, 2.7.4.25 | rho:RHOM_07605 or pdn:HMPREF9137_2035 | -
5'-Nucleotidase (Dcmp) | dCMP + H2O -> Deoxycytidine + Phosphate | cytosol | 3.1.3.-, 3.1.3.5 | pdn:HMPREF9137_0037 or pdn:HMPREF9137_1749 or ble:BleG1_3371 or aru:ASPU41_09015 or dun:FDZ78_08885 or pdn:HMPREF9137_1223 or fll:EI427_21450 | -
ATP:deoxycitidine 5'-phosphotransferase | ATP + Deoxycytidine <-> ADP + H+ + dCMP | cytosol | 2.7.1.145, 2.7.1.74 | pdn:HMPREF9137_1216 or pdn:HMPREF9137_1215 | -

Genes: pdn:HMPREF9137_0037, pdn:HMPREF9137_1749, ble:BleG1_3371, aru:ASPU41_09015, dun:FDZ78_08885, pdn:HMPREF9137_1223, fll:EI427_21450, pdn:HMPREF9137_1328, pdn:HMPREF9137_1194, pdn:HMPREF9137_1273, pdn:HMPREF9137_1827, pdn:HMPREF9137_0565, pdn:HMPREF9137_0220, rho:RHOM_07605, pdn:HMPREF9137_2035, loki:Lokiarch_40350, mdx:BTO20_18380, mll:B1R94_15795, mcht:MCHIJ_41150, tac:Ta0984, pdn:HMPREF9137_1214, pdn:HMPREF9137_1246, haxi:HAALTHF_04080n, pdn:HMPREF9137_1361, pdn:HMPREF9137_1362, pdn:HMPREF9137_2334, pdn:HMPREF9137_2306, pdn:HMPREF9137_2308, pdn:HMPREF9137_1400, pdn:HMPREF9137_1216, pdn:HMPREF9137_1215, pdn:HMPREF9137_1555, pdn:HMPREF9137_0547, pdn:HMPREF9137_2495, erm:EYR00_05710, pdn:HMPREF9137_0548, pdn:HMPREF9137_0575, pdn:HMPREF9137_0355, bvu:BVU_2575, pdn:HMPREF9137_0478, pdn:HMPREF9137_0551, dau:Daud_2046, pdn:HMPREF9137_2241, pdn:HMPREF9137_1204, pdn:HMPREF9137_1906, hhm:BN341_18130, tsu:Tresu_2513, pdn:HMPREF9137_1457, pdn:HMPREF9137_2237, pdn:HMPREF9137_0292, ldb:Ldb1530

Subsystem: Pyrimidine metabolism